Cysteine and methionine metabolism in Lactobacillus helveticus H10
Subsystem of Lactobacillus helveticus H10 (Tjmoutinho/Lactobacillus), a genome-scale metabolic model of Lactobacillus helveticus H10. It holds 7 reactions and 8 genes.
The model file names no subsystems; reactions are grouped by the subsystem or pathway that their identifiers have in BiGG, VMH, KEGG or MetaCyc, so a group may be only a fragment of its pathway.

reaction | equation | compartment | EC | gene rule | PMID
Methylthioadenosine methylthioribohydrolase | H2O + 5-Methylthioadenosine ⇌ Adenine + 5-Methylthio-D-ribose | cytosol | 3.2.2.16, 3.2.2.9 | 767462_._3_._peg_._1460 and 767462_._3_._peg_._1460 | -
S-Adenosyl-L-homocysteine homocysteinylribohydrolase | H2O + S-Adenosyl-homocysteine ⇌ Adenine + S-Ribosylhomocysteine | cytosol | 3.2.2.9 | 767462_._3_._peg_._1460 and 767462_._3_._peg_._1460 | -
O3-acetyl-L-serine:hydrogen-sulfide 2-amino-2-carboxyethyltransferase | H2S + O-Acetyl-L-serine → Acetate + L-Cysteine | cytosol | 2.5.1.47, 2.5.1.65 | 767462_._3_._peg_._925 | -
5-Methyltetrahydropteroyltri-L-glutamate:L-homocysteine S-methyltransferase | Homocysteine + 5-Methyltetrahydropteroyltri-L-glutamate ⇌ L-Methionine + Tetrahydropteroyltri-L-glutamate | cytosol | 2.1.1.14 | 767462_._3_._peg_._2140 | -
ATP:L-methionine S-adenosyltransferase | H2O + ATP + L-Methionine → Phosphate + PPi + S-Adenosyl-L-methionine + H+ | cytosol | 2.5.1.6 | 767462_._3_._peg_._473 | -
3-Mercaptolactate:NAD+ oxidoreductase | NAD + 3-Mercaptolactate ⇌ NADH + H+ + Mercaptopyruvate | cytosol | 1.1.1.27 | 767462_._3_._peg_._1369 or 767462_._3_._peg_._289 or 767462_._3_._peg_._654 | -
Succinyl-CoA:L-homoserine O-succinyltransferase | Succinyl-CoA + L-Homoserine → CoA + O-Succinyl-L-homoserine | cytosol | 2.3.1.46 | 767462_._3_._peg_._926 | -

Genes: 767462_._3_._peg_._1460, 767462_._3_._peg_._925, 767462_._3_._peg_._2140, 767462_._3_._peg_._473, 767462_._3_._peg_._1369, 767462_._3_._peg_._289, 767462_._3_._peg_._654, 767462_._3_._peg_._926